AGORA2 Escherichia coli KTE15: Aminobenzoate degradation
Organism: Escherichia coli KTE15
4 reactions and 7 genes.

1. 4 hydroxybenzoate carboxy lyase phenol forming
   4-hydroxybenzoate + H+ ⇌ CO2 + Phenol  (cytosol)
   Genes: WCU_RS02650 or WP_000934942.1

2. 4-Nitrophenyl phosphate phosphohydrolase, EC 3.1.3.1, 3.1.3.2, 3.1.3.41
   4-nitrophenyl phosphate(2-) + H2O → H+ + phosphate + 4-Hydroxynitrobenzene, p-Nitrophenol  (cytosol)
   Genes: (WCU_RS23405 or WP_001295821.1) or WP_000114251.1

3. ATP:anthranilate N-adenylyltransferase
   anthranilate + ATP ⇌ N-Adenylylanthranilate + Diphosphate  (cytosol)
   Genes: WCU_RS00180

4. Acylamide aminohydrolase, EC 3.5.1.4
   Benzamide + H2O → benzoate + Ammonium  (cytosol)
   Genes: WCU_RS23950